photorespiration in an organism or community that the file does not name
Subsystem of LF82 (PaulineGHG/aucomana), a genome-scale metabolic model of an organism or community that the file does not name. It holds 6 reactions and 11 genes.

reaction | equation | compartment | EC | gene rule | PMID
GLY3KIN-RXN: ATP:(R)-glycerate 3-phosphotransferase | D-glycerate + ATP -> H+ + 3-phospho-D-glycerate + ADP | cytosol | - | (LF82_0889) or (LF82_0804) | -
GLYCERATE-DEHYDROGENASE-RXN: D-Glycerate:NADP+ 2-oxidoreductase | D-glycerate + NAD+ <-> H+ + hydroxypyruvate + NADH | cytosol | - | LF82_447 | -
GLYOHMETRANS-RXN: Serine hydroxymethyltransferase | L-serine + a tetrahydrofolate <-> a 5,10-methylenetetrahydrofolate + glycine + H2O | cytosol | - | LF82_0891 | -
GCVMULTI-RXN: glycine cleavage system H protein | glycine + a tetrahydrofolate + NAD+ <-> a 5,10-methylenetetrahydrofolate + ammonium + CO2 + NADH | cytosol | - | (LF82_0819) or (LF82_0822) or (LF82_0820) | -
GPH-RXN: Phosphoglycolate phosphatase | H2O + 2-phosphoglycolate -> glycolate + phosphate | cytosol | - | (LF82_0915) or (LF82_3582) | -
RXN-969: (S)-2-Hydroxy-acid:oxygen 2-oxidoreductase | glycolate + dioxygen -> glyoxylate + hydrogen peroxide | cytosol | - | (LF82_0831) or (LF82_3514) | -

Genes: LF82_0819, LF82_0822, LF82_0820, LF82_0889, LF82_0804, LF82_447, LF82_0891, LF82_0915, LF82_3582, LF82_0831, LF82_3514